One subsystem of 2702.445 (emmamglass/bacterialvaginosis_interactions), a genome-scale metabolic model of Gardnerella vaginalis: 7 reactions and 8 genes.
The model file names no subsystems; reactions are grouped by the subsystem or pathway that their identifiers have in BiGG, VMH, KEGG or MetaCyc, so a group may be only a fragment of its pathway.
Gene identifiers with a prefix, such as fpra:CG447_11805, appear to be sequence matches in KEGG and can belong to other species.

- S-Adenosyl-L-methionine + Cobalt-precorrin 5B <-> S-Adenosyl-homocysteine + Cobalt-precorrin 6 + H+ in the cytosol. S-Adenosyl-L-Methionine:Cobalt-Precorrin-5B (C1)-Methyltransferase (EC 2.1.1.195), encoded by fpra:CG447_11805 or pth:PTH_0951.
- Adenosyl cobyrinate diamide + 4 H2O + 4 ATP + 4 L-Glutamine <-> Adenosylcobyric acid + 4 ADP + 4 Phosphate + 4 L-Glutamate + 4 H+ in the cytosol. adenosylcobyric acid synthase (glutamine-hydrolysing) (EC 6.3.5.10), encoded by fpra:CG447_11875.
- L-Glutamate1-semialdehyde <-> 5-Aminolevulinate in the cytosol. (S)-4-Amino-5-oxopentanoate 4,5-aminomutase (EC 5.4.3.8), encoded by ckp:ckrop_1905.
- CoproporphyrinogenIII + 2 S-Adenosyl-L-methionine <-> ProtoporphyrinogenIX + 2 5'-Deoxyadenosine + 2 CO2 + 2 L-Methionine in the cytosol. Coproporphyrinogen-Iii:S-Adenosyl-L-Methionine Oxidoreductase(Decarboxylating) (EC 1.3.98.3, 1.3.99.22), encoded by dfo:Dform_00671.
- 3 O2 + ProtoporphyrinogenIX <-> 3 H2O2 + Protoporphyrin in the cytosol. Protoporphyrinogen Oxidase (EC 1.3.3.4), no gene assigned.
- Mg + Protoporphyrin + H2O + ATP <-> Mg-protoporphyrin IX + ADP + Phosphate + 3 H+ in the cytosol. Magnesium-protoporphyrin IX chelatase (EC 6.6.1.1), encoded by ssan:NX02_18490 or mka:MK0192.
- Co2+ + Sirohydrochlorin <-> Cobalt-precorrin 2 + 2 H+ in the cytosol. Anaerobic Cobalt Chelatase (EC 4.99.1.3), encoded by kal:KALB_1452.

Genes: fpra:CG447_11805, pth:PTH_0951, fpra:CG447_11875, ckp:ckrop_1905, ssan:NX02_18490, mka:MK0192, dfo:Dform_00671, kal:KALB_1452

Subsystem: Porphyrin and chlorophyll metabolism